Selenocompound metabolism in Synechocystis sp. PCC 6803
Subsystem of Path2Models BMID000000142211, a genome-scale metabolic model of Synechocystis sp. PCC 6803. It holds 8 reactions and 6 genes.
The model assigns no subsystems; reactions are grouped by the KEGG pathway of their KEGG reaction, so a group may be only a fragment of its pathway. Arrows are two-way because the pipeline did not curate directions.

1. Hydrogen selenide:NADP+ oxidoreductase (MNXR15372_i), EC 1.8.1.2, 1.8.1.9
   2 H(+) + 3 H2O + 3 NADP(+) + hydrogen selenide <=> 5 H(+) + selenous acid + 3 NADPH  (intracellular)
   Genes: SYNGTS_3160

2. R09367 (MNXR61124_i)
   H(+) + selenous acid + 4 glutathione <=> glutathione disulfide(2-) + 3 H2O + selenodiglutathione(2-)  (intracellular)

3. L-selenocysteine selenide-lyase (L-alanine-forming) (MNXR57189_i), EC 4.4.1.16
   H(+) + L-alanine zwitterion + an oxidized electron acceptor + hydrogen selenide <=> AH2 + L-selenocysteine zwitterion  (intracellular)
   Genes: SYNGTS_2583

4. ATP:selenate adenylyltransferase (MNXR55908_i), EC 2.7.7.4
   2 H(+) + selenic acid + ATP <=> 2 H(+) + diphosphate(3-) + adenosine 5'-phosphoselenate  (intracellular)
   Genes: SYNGTS_1760 or MetaCyc_GJOT_1783_MONOMER

5. Selenomethionine:tRNAMet ligase (AMP-forming) (MNXR59708_i), EC 6.1.1.10
   diphosphate(3-) + AMP + Sem-tRNA(Met) <=> L-selenomethionine + ATP + tRNA(Met)  (intracellular)
   Genes: SYNGTS_2408

6. 5-methyltetrahydropteroyltri-L-glutamate:L-selenohomocysteine Se-methyltransferase (MNXR61122_i), EC 2.1.1.13, 2.1.1.14
   5 H(+) + L-selenomethionine + tetrahydropteroyltri-L-glutamate(4-) <=> 5 H(+) + selenohomocysteine + 5-methyltetrahydropteroyltri-L-glutamate(4-)  (intracellular)
   Genes: SYNGTS_2475

7. Se-methyl-L-selenocysteine methaneselenol-lyase (deaminating; pyruvate-forming) (MNXR61123_i), EC 4.4.1.16
   H2O + Se-methyl-L-selenocysteine zwitterion <=> NH4(+) + pyruvate + methylselenol  (intracellular)
   Genes: SYNGTS_2583

8. methaneselenol:NADP+ oxidoreductase (MNXR61128_i), EC 1.8.1.9
   2 H2O + 2 NADP(+) + methylselenol <=> 2 H(+) + Methylselenic acid + 2 NADPH  (intracellular)
   Genes: SYNGTS_3160

Genes: SYNGTS_3160, SYNGTS_2408, SYNGTS_2583, SYNGTS_1760, MetaCyc_GJOT_1783_MONOMER, SYNGTS_2475